Biotin metabolism in an organism or community that the file does not name
Subsystem of sboModelWorkspacePreProteins (franciscozorrilla/Chalmers-iGEM2018), a genome-scale metabolic model of an organism or community that the file does not name. It holds 11 reactions and 9 genes.

1. acetyl-CoA carboxylase, reaction, EC 6.3.4.14
   acetyl-CoA + ATP + bicarbonate → ADP + H+ + malonyl-CoA + phosphate  (cytoplasm)
   Genes: (KQC45092.1 and KQC41338.1) or KQC41957.1
   Note: Reaction included by getModelFromHomology

2. adenosylmethionine-8-amino-7-oxononanoate transaminase, EC 2.6.1.62
   8-amino-7-oxononanoate + S-adenosyl-L-methionine ⇌ 7,8-diaminononanoate + S-adenosyl-4-methylthio-2-oxobutanoate  (cytoplasm)
   Genes: KQC41296.1
   Note: Reaction included by getModelFromHomology

3. dethiobiotin synthase, EC 6.3.3.3
   7,8-diaminononanoate + ATP + CO2 ⇌ ADP + dethiobiotin + 3 H+ + phosphate  (cytoplasm)
   Genes: KQC41297.1
   Note: Reaction included by getModelFromHomology

4. biotin synthase, EC 2.8.1.6
   dethiobiotin + polysulphur ⇌ biotin + 2 H+  (cytoplasm)
   Genes: KQC43623.1
   Note: Reaction included by getModelFromHomology

5. biotin-[acetyl-CoA-carboxylase] ligase, EC 6.3.4.-, 6.3.4.10, 6.3.4.11, 6.3.4.15, 6.3.4.9
   ATP + biotin + H+ → biotinyl-5'-AMP + diphosphate  (cytoplasm)
   Genes: KQC45092.1
   Note: Reaction included by getModelFromHomology

6. B-ketoacyl-ACP synthase (acetoacetyl-ACP), EC 2.3.1.41
   acetyl-ACP + carboxyacetyl-ACP + H+ → CO2 + ACP1 + acetoacetyl-ACP  (mitochondrion)
   Genes: KQC44375.1 and KQC42800.1
   Note: Reaction included by getModelFromHomology

7. 3-oxoacyl-ACP reductase (3-hydroxybutanoyl-ACP), EC 1.1.1.100
   H+ + NADPH + acetoacetyl-ACP → NADP(+) + 3-hydroxybutanoyl-ACP  (mitochondrion)
   Genes: KQC42680.1
   Note: Reaction included by getModelFromHomology

8. B-ketoacyl-ACP synthase (3-oxo-hexanoyl-ACP), EC 2.3.1.41
   carboxyacetyl-ACP + H+ + butanoyl-ACP → CO2 + ACP1 + 3-oxo-hexanoyl-ACP  (mitochondrion)
   Genes: KQC44375.1 and KQC42800.1
   Note: Reaction included by getModelFromHomology

9. 3-oxoacyl-ACP reductase (3-hydroxyhexanoyl-ACP), EC 1.1.1.100
   H+ + NADPH + 3-oxo-hexanoyl-ACP → NADP(+) + 3-hydroxyhexanoyl-ACP  (mitochondrion)
   Genes: KQC42680.1
   Note: Reaction included by getModelFromHomology

10. B-ketoacyl-ACP synthase (3-oxo-octanoyl-ACP), EC 2.3.1.41
   carboxyacetyl-ACP + H+ + hexanoyl-ACP → CO2 + ACP1 + 3-oxo-octanoyl-ACP  (mitochondrion)
   Genes: KQC44375.1 and KQC42800.1
   Note: Reaction included by getModelFromHomology

11. 3-oxoacyl-ACP reductase (3-hydroxyoctanoyl-ACP), EC 1.1.1.100
   H+ + NADPH + 3-oxo-octanoyl-ACP → NADP(+) + 3-hydroxyoctanoyl-ACP  (mitochondrion)
   Genes: KQC42680.1
   Note: Reaction included by getModelFromHomology

Genes: KQC45092.1, KQC41338.1, KQC41957.1, KQC41296.1, KQC43623.1, KQC41297.1, KQC44375.1, KQC42800.1, KQC42680.1